SRR9206226.asm1 (Gibbons-Lab/2021_microbiome_course_data): Glycerophospholipid metabolism
Organism: an organism or community that the file does not name
110 reactions and 12 genes.
The model file names no subsystems; reactions are grouped by the subsystem or pathway that their identifiers have in BiGG, VMH, KEGG or MetaCyc, so a group may be only a fragment of its pathway.

- 2-Acyl-sn-glycero-3-phosphoglycerol (n-C16:1) + Cis-hexadec-9-enoyl-[acyl-carrier protein] (n-C16:1) -> Acyl carrier protein + Phosphatidylglycerol (dihexadec-9-enoyl, n-C16:1) in the cytosol. 2 acyl acyl carrier protein glycerophospho glycerol acyltransferase  n C160, encoded by k141_21_255.
- 2-Acyl-sn-glycero-3-phosphoethanolamine (n-C16:1) + Cis-hexadec-9-enoyl-[acyl-carrier protein] (n-C16:1) -> Acyl carrier protein + Phosphatidylethanolamine (dihexadec-9enoyl, n-C16:1) in the cytosol. 2 acyl acyl carrier protein glycerophospho glycerol acyltransferase  n C160, encoded by k141_21_255.
- 2-Acyl-sn-glycero-3-phosphoethanolamine (n-C14:0) + ATP + Tetradecanoate (n-C14:0) -> AMP + Phosphatidylethanolamine (ditetradecanoyl, n-C14:0) + Diphosphate in the cytosol. 2-acyl-glycerophospho-ethanolamine acyltransferase (n-C14:0), encoded by k141_38_3.
- 2-Acyl-sn-glycero-3-phosphoethanolamine (n-C16:0) + ATP + Hexadecanoate (n-C16:0) -> AMP + Phosphatidylethanolamine (dihexadecanoyl, n-C16:0) + Diphosphate in the cytosol. 2-acyl-glycerophospho-ethanolamine acyltransferase (n-C16:0) (EC 2.3.1.40), encoded by k141_38_3.
- 2-Acyl-sn-glycero-3-phosphoethanolamine (n-C18:0) + ATP + Octadecanoate (n-C18:0) -> AMP + Phosphatidylethanolamine (dioctadecanoyl, n-C18:0) + Diphosphate in the cytosol. 2-acyl-glycerophospho-ethanolamine acyltransferase (n-C18:0) (EC 2.3.1.40), encoded by k141_38_3.
- 2-Acyl-sn-glycero-3-phosphoethanolamine (n-C18:1) + ATP + Octadecenoate (n-C18:1) -> AMP + Phosphatidylethanolamine (dioctadec-11-enoyl, n-C18:1) + Diphosphate in the cytosol. 2-acyl-glycerophospho-ethanolamine acyltransferase (n-C18:1), encoded by k141_38_3.
- 2-Acyl-sn-glycero-3-phosphoglycerol (n-C14:0) + ATP + Tetradecanoate (n-C14:0) -> AMP + Phosphatidylglycerol (ditetradecanoyl, n-C14:0) + Diphosphate in the cytosol. 2-acyl-glycerophospho-glycerol acyltransferase (n-C14:0), encoded by k141_38_3.
- 2-Acyl-sn-glycero-3-phosphoglycerol (n-C16:0) + ATP + Hexadecanoate (n-C16:0) -> AMP + Phosphatidylglycerol (dihexadecanoyl, n-C16:0) + Diphosphate in the cytosol. 2-acyl-glycerophospho-glycerol acyltransferase (n-C16:0), encoded by k141_38_3.
- 2 Phosphatidylglycerol (dihexadecanoyl, n-C16:0) <-> Cardiolipin (tetrahexadecanoyl, n-C16:0) + Glycerol in the cytosol. Cardiolipin synthase (n-C16:0), encoded by k141_14_244.
- 2-Acyl-sn-glycero-3-phosphoglycerol (n-C18:0) + ATP + Octadecanoate (n-C18:0) -> AMP + Phosphatidylglycerol (dioctadecanoyl, n-C18:0) + Diphosphate in the cytosol. 2-acyl-glycerophospho-glycerol acyltransferase (n-C18:0), encoded by k141_38_3.
- 2-Acyl-sn-glycero-3-phosphoglycerol (n-C18:1) + ATP + Octadecenoate (n-C18:1) -> AMP + Phosphatidylglycerol (dioctadec-11-enoyl, n-C18:1) + Diphosphate in the cytosol. 2-acyl-glycerophospho-glycerol acyltransferase (n-C18:1), encoded by k141_38_3.
- Dodecanoyl-ACP (n-C12:0ACP) + H+ + Phosphate -> Acyl carrier protein + Dodecanoly-phosphate (n-C12:0) in the cytosol. Acyl-(acyl carrier protein):phosphate acyltransferase (C12:0), encoded by k141_21_319 or k141_7_61.
- Dodecanoly-phosphate (n-C12:0) + Glycerol 3-phosphate -> 1-dodecanoyl-sn-glycerol 3-phosphate + H+ + Phosphate in the cytosol. Acyl-phosphate:glycerol-3-phosphate acyltransferase (C12:0), encoded by k141_9_227.
- 1-dodecanoyl-sn-glycerol 3-phosphate + Dodecanoyl-ACP (n-C12:0ACP) -> Acyl carrier protein + 1,2-didodecanoyl-sn-glycerol 3-phosphate in the cytosol. 1-tetradecanoyl-sn-glycerol 3-phosphate O-acyltransferase (n-C12:0) (EC 2.3.1.51), encoded by k141_9_12.
- CTP + H+ + 1,2-didodecanoyl-sn-glycerol 3-phosphate -> CDP-1,2-didodecanoylglycerol + Diphosphate in the cytosol. CDP-diacylglycerol synthetase (n-C12:0) (EC 2.7.7.41), encoded by k141_9_179.
- CDP-1,2-didodecanoylglycerol + Glycerol 3-phosphate -> CMP + H+ + Phosphatidylglycerophosphate (didodecanoyl, n-C12:0) in the cytosol. Phosphatidylglycerol synthase (n-C12:0) (EC 2.7.8.5), encoded by k141_42_43.
- CDP-1,2-didodecanoylglycerol + L-Serine -> CMP + H+ + Phosphatidylserine (didodecanoyl, n-C12:0) in the cytosol. Phosphatidylserine syntase (n-C12:0) (EC 2.7.8.8), encoded by k141_18_37.
- H+ + Phosphatidylserine (didodecanoyl, n-C12:0) -> CO2 + Phosphatidylethanolamine (didodecanoyl, n-C12:0) in the cytosol. Phosphatidylserine decarboxylase (n-C12:0) (EC 4.1.1.65), encoded by k141_38_68.
- H+ + Phosphate + Cis-tetradec-7-enoyl-[acyl-carrier protein] (n-C14:1) -> Acyl carrier protein + Tetradecanoyl-phosphate (n-C14:1) in the cytosol. Acyl-(acyl carrier protein):phosphate acyltransferase (C14:1), encoded by k141_21_319 or k141_7_61.
- Glycerol 3-phosphate + Tetradecanoyl-phosphate (n-C14:1) -> 1-tetradec-7-enoyl-sn-glycerol 3-phosphate + H+ + Phosphate in the cytosol. Acyl-phosphate:glycerol-3-phosphate acyltransferase (C14:1), encoded by k141_9_227.
- 1-tetradec-7-enoyl-sn-glycerol 3-phosphate + Cis-tetradec-7-enoyl-[acyl-carrier protein] (n-C14:1) -> Acyl carrier protein + 1,2-ditetradec-7-enoyl-sn-glycerol 3-phosphate in the cytosol. 1-tetradec-7-enoyl-sn-glycerol 3-phosphate O-acyltransferase (n-C14:1) (EC 2.3.1.51), no gene assigned.
- CTP + H+ + 1,2-ditetradec-7-enoyl-sn-glycerol 3-phosphate -> CDP-1,2-ditetradec-7-enoylglycerol + Diphosphate in the cytosol. CDP-diacylglycerol synthetase (n-C14:1) (EC 2.7.7.41), no gene assigned.
- CDP-1,2-ditetradec-7-enoylglycerol + Glycerol 3-phosphate -> CMP + H+ + Phosphatidylglycerophosphate (ditetradec-7-enoyl, n-C14:1) in the cytosol. Phosphatidylglycerol synthase (n-C14:1), encoded by k141_42_43.
- CDP-1,2-ditetradec-7-enoylglycerol + L-Serine -> CMP + H+ + Phosphatidylserine (ditetradec-7-enoyl, n-C14:1) in the cytosol. Phosphatidylserine syntase (n-C14:1), encoded by k141_18_37.
- H+ + Phosphatidylserine (ditetradec-7-enoyl, n-C14:1) -> CO2 + Phosphatidylethanolamine (ditetradec-7-enoyl, n-C14:1) in the cytosol. Phosphatidylserine decarboxylase (n-C14:1), encoded by k141_38_68.
- H+ + Cis-hexadec-9-enoyl-[acyl-carrier protein] (n-C16:1) + Phosphate -> Acyl carrier protein + Hexadecanoyl-phosphate (n-C16:1) in the cytosol. Acyl-(acyl carrier protein):phosphate acyltransferase (C16:1), encoded by k141_21_319 or k141_7_61.
- Glycerol 3-phosphate + Hexadecanoyl-phosphate (n-C16:1) -> 1-hexadec-9-enoyl-sn-glycerol 3-phosphate + H+ + Phosphate in the cytosol. Acyl-phosphate:glycerol-3-phosphate acyltransferase (C16:1), encoded by k141_9_227.
- 1-hexadec-9-enoyl-sn-glycerol 3-phosphate + Cis-hexadec-9-enoyl-[acyl-carrier protein] (n-C16:1) -> Acyl carrier protein + 1,2-dihexadec-9-enoyl-sn-glycerol 3-phosphate in the cytosol. 1-hexadec-7-enoyl-sn-glycerol 3-phosphate O-acyltransferase (n-C16:1) (EC 2.3.1.51), encoded by k141_9_12.
- CTP + H+ + 1,2-dihexadec-9-enoyl-sn-glycerol 3-phosphate -> CDP-1,2-dihexadec-9-enoylglycerol + Diphosphate in the cytosol. CDP-diacylglycerol synthetase (n-C16:1) (EC 2.7.7.41), encoded by k141_9_179.
- CDP-1,2-dihexadec-9-enoylglycerol + Glycerol 3-phosphate -> CMP + H+ + Phosphatidylglycerophosphate (dihexadec-9-enoyl, n-C16:1) in the cytosol. Phosphatidylglycerol synthase (n-C16:1) (EC 2.7.8.5), encoded by k141_42_43.
- CDP-1,2-dihexadec-9-enoylglycerol + L-Serine -> CMP + H+ + Phosphatidylserine (dihexadec-9-enoyl, n-C16:1) in the cytosol. Phosphatidylserine syntase (n-C16:1) (EC 2.7.8.8), encoded by k141_18_37.
- H+ + Phosphatidylserine (dihexadec-9-enoyl, n-C16:1) -> CO2 + Phosphatidylethanolamine (dihexadec-9enoyl, n-C16:1) in the cytosol. Phosphatidylserine decarboxylase (n-C16:1) (EC 4.1.1.65), encoded by k141_38_68.
- 1,2-Diacyl-sn-glycerol (didodecanoyl, n-C12:0) + ATP -> ADP + H+ + 1,2-didodecanoyl-sn-glycerol 3-phosphate in the cytosol. Diacylglycerol kinase (n-C12:0), no gene assigned.
- 1,2-Diacyl-sn-glycerol (ditetradecanoyl, n-C14:0) + ATP -> ADP + H+ + 1,2-ditetradecanoyl-sn-glycerol 3-phosphate in the cytosol. Diacylglycerol kinase (n-C14:0), no gene assigned.
- CTP + H+ + 1,2-ditetradecanoyl-sn-glycerol 3-phosphate -> CDP-1,2-ditetradecanoylglycerol + Diphosphate in the cytosol. CDP-diacylglycerol synthetase (n-C14:0) (EC 2.7.7.41), encoded by k141_9_179.
- CDP-1,2-ditetradecanoylglycerol + Glycerol 3-phosphate -> CMP + H+ + Phosphatidylglycerophosphate (ditetradecanoyl, n-C14:0) in the cytosol. Phosphatidylglycerol synthase (n-C14:0), encoded by k141_42_43.
- 1,2-Diacyl-sn-glycerol (ditetradec-7-enoyl, n-C14:1) + ATP -> ADP + H+ + 1,2-ditetradec-7-enoyl-sn-glycerol 3-phosphate in the cytosol. Diacylglycerol kinase (n-C14:1), no gene assigned.
- 1,2-Diacyl-sn-glycerol (dihexadecanoyl, n-C16:0) + ATP -> ADP + H+ + 1,2-dihexadecanoyl-sn-glycerol 3-phosphate in the cytosol. Diacylglycerol kinase (n-C16:0) (EC 2.7.1.107), no gene assigned.
- CTP + H+ + 1,2-dihexadecanoyl-sn-glycerol 3-phosphate -> CDP-1,2-dihexadecanoylglycerol + Diphosphate in the cytosol. CDP-diacylglycerol synthetase (n-C16:0) (EC 2.7.7.41), encoded by k141_9_179.
- CDP-1,2-dihexadecanoylglycerol + Glycerol 3-phosphate -> CMP + H+ + Phosphatidylglycerophosphate (dihexadecanoyl, n-C16:0) in the cytosol. Phosphatidylglycerol synthase (n-C16:0) (EC 2.7.8.5), encoded by k141_42_43.
- 1,2-Diacyl-sn-glycerol (dihexadec-9-enoyl, n-C16:1) + ATP -> ADP + H+ + 1,2-dihexadec-9-enoyl-sn-glycerol 3-phosphate in the cytosol. Diacylglycerol kinase (n-C16:1), no gene assigned.
- 1,2-Diacyl-sn-glycerol (dioctadecanoyl, n-C18:0) + ATP -> ADP + H+ + 1,2-dioctadecanoyl-sn-glycerol 3-phosphate in the cytosol. Diacylglycerol kinase (n-C18:0), no gene assigned.
- CTP + H+ + 1,2-dioctadecanoyl-sn-glycerol 3-phosphate -> CDP-1,2-dioctadecanoylglycerol + Diphosphate in the cytosol. CDP-diacylglycerol synthetase (n-C18:0) (EC 2.7.7.41), encoded by k141_9_179.
- CDP-1,2-dioctadecanoylglycerol + Glycerol 3-phosphate -> CMP + H+ + Phosphatidylglycerophosphate (dioctadecanoyl, n-C18:0) in the cytosol. Phosphatidylglycerol synthase (n-C18:0) (EC 2.7.8.5), encoded by k141_42_43.
- 1,2-Diacyl-sn-glycerol (dioctadec-11-enoyl, n-C18:1) + ATP -> ADP + H+ + 1,2-dioctadec-11-enoyl-sn-glycerol 3-phosphate in the cytosol. Diacylglycerol kinase (n-C18:1), no gene assigned.
- CTP + H+ + 1,2-dioctadec-11-enoyl-sn-glycerol 3-phosphate -> CDP-1,2-dioctadec-11-enoylglycerol + Diphosphate in the cytosol. CDP-diacylglycerol synthetase (n-C18:1) (EC 2.7.7.41), encoded by k141_9_179.
- CDP-1,2-dioctadec-11-enoylglycerol + Glycerol 3-phosphate -> CMP + H+ + Phosphatidylglycerophosphate (dioctadec-11-enoyl, n-C18:1) in the cytosol. Phosphatidylglycerol synthase (n-C18:1) (EC 2.7.8.5), encoded by k141_42_43.
- Dihydroxyacetone phosphate + H+ + Nicotinamide adenine dinucleotide - reduced <-> Glycerol 3-phosphate + Nicotinamide adenine dinucleotide in the cytosol. Glycerol 3 phosphate dehydrogenase  NAD (EC 1.1.1.8, 1.1.1.94), encoded by k141_9_226.
- Dodecanoyl-ACP (n-C12:0ACP) + Glycerol 3-phosphate -> 1-dodecanoyl-sn-glycerol 3-phosphate + Acyl carrier protein in the cytosol. Glycerol-3-phosphate acyltransferase (C12:0) (EC 2.3.1.15), encoded by k141_21_319 or k141_7_61.
- Glycerol 3-phosphate + Cis-tetradec-7-enoyl-[acyl-carrier protein] (n-C14:1) -> 1-tetradec-7-enoyl-sn-glycerol 3-phosphate + Acyl carrier protein in the cytosol. Glycerol-3-phosphate acyltransferase (C14:1) (EC 2.3.1.15), encoded by k141_7_61.
- Glycerol 3-phosphate + Cis-hexadec-9-enoyl-[acyl-carrier protein] (n-C16:1) -> 1-hexadec-9-enoyl-sn-glycerol 3-phosphate + Acyl carrier protein in the cytosol. Glycerol-3-phosphate acyltransferase (C16:1) (EC 2.3.1.15), encoded by k141_21_319 or k141_7_61 or k141_9_227.
- 2-dodecanoyl-sn-glycerol 3-phosphate + H2O -> Dodecanoate (n-C12:0) + Glycerol 3-phosphate + 2 H+ in the cytosol. Lysophospholipase L2 (2-acylglycerophosphotidate, n-C12:0) (EC 3.1.1.5), no gene assigned.
- 2-Acyl-sn-glycero-3-phosphoethanolamine (n-C12:0) + ATP + Dodecanoate (n-C12:0) -> AMP + Phosphatidylethanolamine (didodecanoyl, n-C12:0) + Diphosphate in the cytosol. 2-acyl-glycerophospho-ethanolamine acyltransferase (n-C12:0), encoded by k141_38_3.
- 2-Acyl-sn-glycero-3-phosphoglycerol (n-C12:0) + ATP + Dodecanoate (n-C12:0) -> AMP + Phosphatidylglycerol (didodecanoyl, n-C12:0) + Diphosphate in the cytosol. 2-acyl-glycerophospho-glycerol acyltransferase (n-C12:0), encoded by k141_38_3.
- 2-tetradec-7-enoyl-sn-glycerol 3-phosphate + H2O -> Glycerol 3-phosphate + 2 H+ + Tetradecenoate (n-C14:1) in the cytosol. Lysophospholipase L2 (2-acylglycerophosphotidate, n-C14:1) (EC 3.1.1.5), no gene assigned.
- 2-Acyl-sn-glycero-3-phosphoethanolamine (n-C14:1) + ATP + Tetradecenoate (n-C14:1) -> AMP + Phosphatidylethanolamine (ditetradec-7-enoyl, n-C14:1) + Diphosphate in the cytosol. 2-acyl-glycerophospho-ethanolamine acyltransferase (n-C14:1), encoded by k141_38_3.
- 2-Acyl-sn-glycero-3-phosphoglycerol (n-C14:1) + ATP + Tetradecenoate (n-C14:1) -> AMP + Phosphatidylglycerol (ditetradec-7-enoyl, n-C14:1) + Diphosphate in the cytosol. 2-acyl-glycerophospho-glycerol acyltransferase (n-C14:1), encoded by k141_38_3.
- 2-hexadec-9-enoyl-sn-glycerol 3-phosphate + H2O -> Glycerol 3-phosphate + 2 H+ + Hexadecenoate (n-C16:1) in the cytosol. Lysophospholipase L2 (2-acylglycerophosphotidate, n-C16:1), no gene assigned.
- 2-Acyl-sn-glycero-3-phosphoethanolamine (n-C16:1) + ATP + Hexadecenoate (n-C16:1) -> AMP + Phosphatidylethanolamine (dihexadec-9enoyl, n-C16:1) + Diphosphate in the cytosol. 2-acyl-glycerophospho-ethanolamine acyltransferase (n-C16:1), encoded by k141_38_3.
- 2-Acyl-sn-glycero-3-phosphoglycerol (n-C16:1) + ATP + Hexadecenoate (n-C16:1) -> AMP + Phosphatidylglycerol (dihexadec-9-enoyl, n-C16:1) + Diphosphate in the cytosol. 2-acyl-glycerophospho-glycerol acyltransferase (n-C16:1), encoded by k141_38_3.
- 2-Acyl-sn-glycero-3-phosphoethanolamine (n-C14:1) + H2O -> Sn-Glycero-3-phosphoethanolamine + H+ + Tetradecenoate (n-C14:1) in the cytosol. Lysophospholipase L2 (2-acylglycerophosphoethanolamine, n-C14:1), no gene assigned.
- Sn-Glycero-3-phosphoethanolamine + H2O -> Ethanolamine + Glycerol 3-phosphate + H+ in the cytosol. Glycerophosphodiester phosphodiesterase (Glycerophosphoethanolamine) (EC 3.1.4.2, 3.1.4.46), no gene assigned.
- 2-Acyl-sn-glycero-3-phosphoethanolamine (n-C16:1) + H2O -> Sn-Glycero-3-phosphoethanolamine + H+ + Hexadecenoate (n-C16:1) in the cytosol. Lysophospholipase L2 (2-acylglycerophosphoethanolamine, n-C16:1), no gene assigned.
- H2O + Phosphatidylglycerophosphate (didodecanoyl, n-C12:0) -> Phosphatidylglycerol (didodecanoyl, n-C12:0) + Phosphate in the periplasm. Phosphatidylglycerol phosphate phosphatase (periplasm, n-C14:0) (EC 3.1.3.27), no gene assigned.
- 2 Phosphatidylglycerol (didodecanoyl, n-C12:0) <-> Cardiolipin (tetradodecanoyl, n-C12:0) + Glycerol in the periplasm. Cardiolipin synthase (periplasmic, n-C12:0), encoded by k141_14_244.
- Cardiolipin (tetradodecanoyl, n-C12:0) + H2O -> H+ + 1,2-didodecanoyl-sn-glycerol 3-phosphate + Phosphatidylglycerol (didodecanoyl, n-C12:0) in the periplasm. Cardiolipin hydrolase (periplasm, n-C12:0), no gene assigned.
- H2O + 1,2-didodecanoyl-sn-glycerol 3-phosphate -> 1,2-Diacyl-sn-glycerol (didodecanoyl, n-C12:0) + Phosphate in the periplasm. Phosphatidate phosphatase (periplasmic, n-C12:0), no gene assigned.
- H2O + 1,2-didodecanoyl-sn-glycerol 3-phosphate -> 2-dodecanoyl-sn-glycerol 3-phosphate + Dodecanoate (n-C12:0) in the periplasm. Phospholipase A1 (phosphatidate, n-C12:0) (periplasm) (EC 3.1.1.32), no gene assigned.
- H2O + Phosphatidylglycerol (didodecanoyl, n-C12:0) -> 2-Acyl-sn-glycero-3-phosphoglycerol (n-C12:0) + Dodecanoate (n-C12:0) + H+ in the periplasm. Phospholipase A1 (phosphatidylglycerol, n-C12:0) (periplasm), no gene assigned.
- 2 Phosphatidylglycerol (ditetradecanoyl, n-C14:0) <-> Cardiolipin (tetratetradecanoyl, n-C14:0) + Glycerol in the periplasm. Cardiolipin synthase (periplasmic, n-C14:0), encoded by k141_14_244.
- Cardiolipin (tetratetradecanoyl, n-C14:0) + H2O -> H+ + 1,2-ditetradecanoyl-sn-glycerol 3-phosphate + Phosphatidylglycerol (ditetradecanoyl, n-C14:0) in the periplasm. Cardiolipin hydrolase (periplasm, n-C14:0), no gene assigned.
- H2O + 1,2-ditetradecanoyl-sn-glycerol 3-phosphate -> 1,2-Diacyl-sn-glycerol (ditetradecanoyl, n-C14:0) + Phosphate in the periplasm. Phosphatidate phosphatase (periplasmic, n-C14:0), no gene assigned.
- H2O + Phosphatidylglycerol (ditetradecanoyl, n-C14:0) -> 2-Acyl-sn-glycero-3-phosphoglycerol (n-C14:0) + H+ + Tetradecanoate (n-C14:0) in the periplasm. Phospholipase A1 (phosphatidylglycerol, n-C14:0) (periplasm), no gene assigned.
- 2 Phosphatidylglycerol (ditetradec-7-enoyl, n-C14:1) <-> Cardiolipin (tetratetradec-7-enoyl, n-C14:1) + Glycerol in the periplasm. Cardiolipin synthase (periplasmic, n-C14:1), encoded by k141_14_244.
- Cardiolipin (tetratetradec-7-enoyl, n-C14:1) + H2O -> H+ + 1,2-ditetradec-7-enoyl-sn-glycerol 3-phosphate + Phosphatidylglycerol (ditetradec-7-enoyl, n-C14:1) in the periplasm. Cardiolipin hydrolase (periplasm, n-C14:1), no gene assigned.
- H2O + 1,2-ditetradec-7-enoyl-sn-glycerol 3-phosphate -> 1,2-Diacyl-sn-glycerol (ditetradec-7-enoyl, n-C14:1) + Phosphate in the periplasm. Phosphatidate phosphatase (periplasmic, n-C14:1), no gene assigned.
- H2O + 1,2-ditetradec-7-enoyl-sn-glycerol 3-phosphate -> 2-tetradec-7-enoyl-sn-glycerol 3-phosphate + Tetradecenoate (n-C14:1) in the periplasm. Phospholipase A1 (phosphatidate, n-C14:1) (periplasm) (EC 3.1.1.32), no gene assigned.
- H2O + Phosphatidylglycerol (ditetradec-7-enoyl, n-C14:1) -> 2-Acyl-sn-glycero-3-phosphoglycerol (n-C14:1) + H+ + Tetradecenoate (n-C14:1) in the periplasm. Phospholipase A1 (phosphatidylglycerol, n-C14:1) (periplasm), no gene assigned.
- 2 Phosphatidylglycerol (dihexadecanoyl, n-C16:0) <-> Cardiolipin (tetrahexadecanoyl, n-C16:0) + Glycerol in the periplasm. Cardiolipin synthase (periplasmic, n-C16:0), encoded by k141_14_244.
- Cardiolipin (tetrahexadecanoyl, n-C16:0) + H2O -> H+ + 1,2-dihexadecanoyl-sn-glycerol 3-phosphate + Phosphatidylglycerol (dihexadecanoyl, n-C16:0) in the periplasm. Cardiolipin hydrolase (periplasm, n-C16:0), no gene assigned.
- H2O + 1,2-dihexadecanoyl-sn-glycerol 3-phosphate -> 1,2-Diacyl-sn-glycerol (dihexadecanoyl, n-C16:0) + Phosphate in the periplasm. Phosphatidate phosphatase (periplasmic, n-C16:0) (EC 3.1.3.4), no gene assigned.
- H2O + Phosphatidylglycerol (dihexadecanoyl, n-C16:0) -> 2-Acyl-sn-glycero-3-phosphoglycerol (n-C16:0) + H+ + Hexadecanoate (n-C16:0) in the periplasm. Phospholipase A1 (phosphatidylglycerol, n-C16:0) (periplasm), no gene assigned.
- 2 Phosphatidylglycerol (dihexadec-9-enoyl, n-C16:1) <-> Cardiolipin (tetrahexadec-9-enoyl, n-C16:1) + Glycerol in the periplasm. Cardiolipin synthase (periplasmic, n-C16:1), encoded by k141_14_244.
- Cardiolipin (tetrahexadec-9-enoyl, n-C16:1) + H2O -> H+ + 1,2-dihexadec-9-enoyl-sn-glycerol 3-phosphate + Phosphatidylglycerol (dihexadec-9-enoyl, n-C16:1) in the periplasm. Cardiolipin hydrolase (periplasm, n-C16:1), no gene assigned.
- H2O + 1,2-dihexadec-9-enoyl-sn-glycerol 3-phosphate -> 1,2-Diacyl-sn-glycerol (dihexadec-9-enoyl, n-C16:1) + Phosphate in the periplasm. Phosphatidate phosphatase (periplasmic, n-C16:1), no gene assigned.
- H2O + 1,2-dihexadec-9-enoyl-sn-glycerol 3-phosphate -> 2-hexadec-9-enoyl-sn-glycerol 3-phosphate + Hexadecenoate (n-C16:1) in the periplasm. Phospholipase A1 (phosphatidate, n-C16:1) (periplasm), no gene assigned.
- H2O + Phosphatidylglycerol (dihexadec-9-enoyl, n-C16:1) -> 2-Acyl-sn-glycero-3-phosphoglycerol (n-C16:1) + H+ + Hexadecenoate (n-C16:1) in the periplasm. Phospholipase A1 (phosphatidylglycerol, n-C16:1) (periplasm), no gene assigned.
- 2 Phosphatidylglycerol (dioctadecanoyl, n-C18:0) <-> Cardiolipin (tetraoctadecanoyl, n-C18:0) + Glycerol in the periplasm. Cardiolipin synthase (periplasmic, n-C18:0), encoded by k141_14_244.
- Cardiolipin (tetraoctadecanoyl, n-C18:0) + H2O -> H+ + 1,2-dioctadecanoyl-sn-glycerol 3-phosphate + Phosphatidylglycerol (dioctadecanoyl, n-C18:0) in the periplasm. Cardiolipin hydrolase (periplasm, n-C18:0), no gene assigned.
- H2O + 1,2-dioctadecanoyl-sn-glycerol 3-phosphate -> 1,2-Diacyl-sn-glycerol (dioctadecanoyl, n-C18:0) + Phosphate in the periplasm. Phosphatidate phosphatase (periplasmic, n-C18:0), no gene assigned.
- H2O + Phosphatidylglycerol (dioctadecanoyl, n-C18:0) -> 2-Acyl-sn-glycero-3-phosphoglycerol (n-C18:0) + H+ + Octadecanoate (n-C18:0) in the periplasm. Phospholipase A1 (phosphatidylglycerol, n-C18:0) (periplasm), no gene assigned.
- 2 Phosphatidylglycerol (dioctadec-11-enoyl, n-C18:1) <-> Cardiolipin (tetraoctadec-11-enoyl, n-C18:1) + Glycerol in the periplasm. Cardiolipin synthase (periplasmic, n-C18:1), encoded by k141_14_244.
- Cardiolipin (tetraoctadec-11-enoyl, n-C18:1) + H2O -> H+ + 1,2-dioctadec-11-enoyl-sn-glycerol 3-phosphate + Phosphatidylglycerol (dioctadec-11-enoyl, n-C18:1) in the periplasm. Cardiolipin hydrolase (periplasm, n-C18:1), no gene assigned.
- H2O + 1,2-dioctadec-11-enoyl-sn-glycerol 3-phosphate -> 1,2-Diacyl-sn-glycerol (dioctadec-11-enoyl, n-C18:1) + Phosphate in the periplasm. Phosphatidate phosphatase (periplasmic, n-C18:1), no gene assigned.
- H2O + Phosphatidylglycerol (dioctadec-11-enoyl, n-C18:1) -> 2-Acyl-sn-glycero-3-phosphoglycerol (n-C18:1) + H+ + Octadecenoate (n-C18:1) in the periplasm. Phospholipase A1 (phosphatidylglycerol, n-C18:1) (periplasm), no gene assigned.
- H2O + Phosphatidylglycerophosphate (ditetradecanoyl, n-C14:0) -> Phosphatidylglycerol (ditetradecanoyl, n-C14:0) + Phosphate in the periplasm. Phosphatidylglycerol phosphate phosphatase (periplasm, n-C14:0), no gene assigned.
- H2O + Phosphatidylglycerophosphate (ditetradec-7-enoyl, n-C14:1) -> Phosphatidylglycerol (ditetradec-7-enoyl, n-C14:1) + Phosphate in the periplasm. Phosphatidylglycerol phosphate phosphatase (periplasm, n-C14:1), no gene assigned.
- H2O + Phosphatidylglycerophosphate (dihexadecanoyl, n-C16:0) -> Phosphatidylglycerol (dihexadecanoyl, n-C16:0) + Phosphate in the periplasm. Phosphatidylglycerol phosphate phosphatase (periplasm, n-C16:0) (EC 3.1.3.27), no gene assigned.
- H2O + Phosphatidylglycerophosphate (dihexadec-9-enoyl, n-C16:1) -> Phosphatidylglycerol (dihexadec-9-enoyl, n-C16:1) + Phosphate in the periplasm. Phosphatidylglycerol phosphate phosphatase (periplasm, n-C16:1) (EC 3.1.3.27), no gene assigned.
- H2O + Phosphatidylglycerophosphate (dioctadecanoyl, n-C18:0) -> Phosphatidylglycerol (dioctadecanoyl, n-C18:0) + Phosphate in the periplasm. Phosphatidylglycerol phosphate phosphatase (periplasm, n-C18:0) (EC 3.1.3.27), no gene assigned.
- H2O + Phosphatidylglycerophosphate (dioctadec-11-enoyl, n-C18:1) -> Phosphatidylglycerol (dioctadec-11-enoyl, n-C18:1) + Phosphate in the periplasm. Phosphatidylglycerol phosphate phosphatase (periplasm, n-C18:1) (EC 3.1.3.27), no gene assigned.
- H2O + Phosphatidylethanolamine (didodecanoyl, n-C12:0) -> 2-Acyl-sn-glycero-3-phosphoethanolamine (n-C12:0) + Dodecanoate (n-C12:0) + H+ in the periplasm. Phospholipase A1 (phosphatidylethanolamine, n-C12:0) (periplasm), no gene assigned.
- H2O + Phosphatidylethanolamine (ditetradecanoyl, n-C14:0) -> 2-Acyl-sn-glycero-3-phosphoethanolamine (n-C14:0) + H+ + Tetradecanoate (n-C14:0) in the periplasm. Phospholipase A1 (phosphatidylethanolamine, n-C14:0) (periplasm), no gene assigned.
- H2O + Phosphatidylethanolamine (ditetradec-7-enoyl, n-C14:1) -> 2-Acyl-sn-glycero-3-phosphoethanolamine (n-C14:1) + H+ + Tetradecenoate (n-C14:1) in the periplasm. Phospholipase A1 (phosphatidylethanolamine, n-C14:1) (periplasm), no gene assigned.
- H2O + Phosphatidylethanolamine (dihexadecanoyl, n-C16:0) -> 2-Acyl-sn-glycero-3-phosphoethanolamine (n-C16:0) + H+ + Hexadecanoate (n-C16:0) in the periplasm. Phospholipase A1 (phosphatidylethanolamine, n-C16:0) (periplasm) (EC 3.1.1.32), no gene assigned.
- H2O + Phosphatidylethanolamine (dihexadec-9enoyl, n-C16:1) -> 2-Acyl-sn-glycero-3-phosphoethanolamine (n-C16:1) + H+ + Hexadecenoate (n-C16:1) in the periplasm. Phospholipase A1 (phosphatidylethanolamine, n-C16:1) (periplasm), no gene assigned.
- H2O + Phosphatidylethanolamine (dioctadecanoyl, n-C18:0) -> 2-Acyl-sn-glycero-3-phosphoethanolamine (n-C18:0) + H+ + Octadecanoate (n-C18:0) in the periplasm. Phospholipase A1 (phosphatidylethanolamine, n-C18:0) (periplasm) (EC 3.1.1.32), no gene assigned.
- H2O + Phosphatidylethanolamine (dioctadec-11-enoyl, n-C18:1) -> 2-Acyl-sn-glycero-3-phosphoethanolamine (n-C18:1) + H+ + Octadecenoate (n-C18:1) in the periplasm. Phospholipase A1 (phosphatidylethanolamine, n-C18:1) (periplasm), no gene assigned.
- H2O + Phosphatidylethanolamine (didodecanoyl, n-C12:0) -> 1-Acyl-sn-glycero-3-phosphoethanolamine (n-C12:0) + Dodecanoate (n-C12:0) + H+ in the periplasm. Phospholipase A2 (phosphatidylethanolamine, n-C12:0) (periplasm), no gene assigned.
- 1-Acyl-sn-glycero-3-phosphoethanolamine (n-C12:0) + H2O -> Dodecanoate (n-C12:0) + Sn-Glycero-3-phosphoethanolamine + H+ in the periplasm. Lysophospholipase L1 (2-acylglycerophosphoethanolamine, n-C12:0) (periplasm), no gene assigned.